One subsystem of ecModel_batch (SysBioChalmers/EnzymeConstrained_humanModels), a genome-scale metabolic model of Homo sapiens: 300 reactions and 40 genes (part 2 of 2).

- linolenoyl-CoA + sn-glycerol-3-phosphate -> pmet_HMR_0522 in the cytosol. (arm), encoded by GPAM or GPAT3 or GPAT4.
- 0.0030259 prot_Q9HCL2 [extracellular] + pmet_HMR_0522 [cytosol] -> 1-acylglycerol-3P-linolen [cytosol] + CoA [cytosol]. (No1), encoded by GPAM.
- 0.0030259 prot_Q53EU6 [extracellular] + pmet_HMR_0522 [cytosol] -> 1-acylglycerol-3P-linolen [cytosol] + CoA [cytosol]. (No2), encoded by GPAT3.
- 0.0030259 prot_Q86UL3 [extracellular] + pmet_HMR_0522 [cytosol] -> 1-acylglycerol-3P-linolen [cytosol] + CoA [cytosol]. (No3), encoded by GPAT4.
- (6Z,9Z,12Z,15Z)-octadecatetraenoyl-CoA + sn-glycerol-3-phosphate -> pmet_HMR_0523 in the cytosol. (arm), encoded by GPAM or GPAT3 or GPAT4.
- 0.0030259 prot_Q9HCL2 [extracellular] + pmet_HMR_0523 [cytosol] -> 1-acylglycerol-3P-6,9,12,15-octa [cytosol] + CoA [cytosol]. (No1), encoded by GPAM.
- 0.0030259 prot_Q53EU6 [extracellular] + pmet_HMR_0523 [cytosol] -> 1-acylglycerol-3P-6,9,12,15-octa [cytosol] + CoA [cytosol]. (No2), encoded by GPAT3.
- 0.0030259 prot_Q86UL3 [extracellular] + pmet_HMR_0523 [cytosol] -> 1-acylglycerol-3P-6,9,12,15-octa [cytosol] + CoA [cytosol]. (No3), encoded by GPAT4.
- (8Z,11Z,14Z,17Z)-eicosatetraenoyl-CoA + sn-glycerol-3-phosphate -> pmet_HMR_0524 in the cytosol. (arm), encoded by GPAM or GPAT3 or GPAT4.
- 0.0030259 prot_Q9HCL2 [extracellular] + pmet_HMR_0524 [cytosol] -> 1-acylglycerol-3P-8,11,14,17-eico [cytosol] + CoA [cytosol]. (No1), encoded by GPAM.
- 0.0030259 prot_Q53EU6 [extracellular] + pmet_HMR_0524 [cytosol] -> 1-acylglycerol-3P-8,11,14,17-eico [cytosol] + CoA [cytosol]. (No2), encoded by GPAT3.
- 0.0030259 prot_Q86UL3 [extracellular] + pmet_HMR_0524 [cytosol] -> 1-acylglycerol-3P-8,11,14,17-eico [cytosol] + CoA [cytosol]. (No3), encoded by GPAT4.
- (5Z,8Z,11Z,14Z,17Z)-eicosapentaenoyl-CoA + sn-glycerol-3-phosphate -> pmet_HMR_0525 in the cytosol. (arm), encoded by GPAM or GPAT3 or GPAT4.
- 0.0030259 prot_Q9HCL2 [extracellular] + pmet_HMR_0525 [cytosol] -> 1-acylglycerol-3P-5,8,11,14,17-eico [cytosol] + CoA [cytosol]. (No1), encoded by GPAM.
- 0.0030259 prot_Q53EU6 [extracellular] + pmet_HMR_0525 [cytosol] -> 1-acylglycerol-3P-5,8,11,14,17-eico [cytosol] + CoA [cytosol]. (No2), encoded by GPAT3.
- 0.0030259 prot_Q86UL3 [extracellular] + pmet_HMR_0525 [cytosol] -> 1-acylglycerol-3P-5,8,11,14,17-eico [cytosol] + CoA [cytosol]. (No3), encoded by GPAT4.
- (7Z,10Z,13Z,16Z,19Z)-docosapentaenoyl-CoA + sn-glycerol-3-phosphate -> pmet_HMR_0526 in the cytosol. (arm), encoded by GPAM or GPAT3 or GPAT4.
- 0.0030259 prot_Q9HCL2 [extracellular] + pmet_HMR_0526 [cytosol] -> 1-acylglycerol-3P-7,10,13,16,19-docosa [cytosol] + CoA [cytosol]. (No1), encoded by GPAM.
- 0.0030259 prot_Q53EU6 [extracellular] + pmet_HMR_0526 [cytosol] -> 1-acylglycerol-3P-7,10,13,16,19-docosa [cytosol] + CoA [cytosol]. (No2), encoded by GPAT3.
- 0.0030259 prot_Q86UL3 [extracellular] + pmet_HMR_0526 [cytosol] -> 1-acylglycerol-3P-7,10,13,16,19-docosa [cytosol] + CoA [cytosol]. (No3), encoded by GPAT4.
- (9Z,12Z,15Z,18Z,21Z)-tetracosapentaenoyl-CoA + sn-glycerol-3-phosphate -> pmet_HMR_0527 in the cytosol. (arm), encoded by GPAM or GPAT3 or GPAT4.
- 0.0030259 prot_Q9HCL2 [extracellular] + pmet_HMR_0527 [cytosol] -> 1-acylglycerol-3P-9,12,15,18,21-tetra [cytosol] + CoA [cytosol]. (No1), encoded by GPAM.
- 0.0030259 prot_Q53EU6 [extracellular] + pmet_HMR_0527 [cytosol] -> 1-acylglycerol-3P-9,12,15,18,21-tetra [cytosol] + CoA [cytosol]. (No2), encoded by GPAT3.
- 0.0030259 prot_Q86UL3 [extracellular] + pmet_HMR_0527 [cytosol] -> 1-acylglycerol-3P-9,12,15,18,21-tetra [cytosol] + CoA [cytosol]. (No3), encoded by GPAT4.
- (6Z,9Z,12Z,15Z,18Z,21Z)-tetracosahexaenoyl-CoA + sn-glycerol-3-phosphate -> pmet_HMR_0528 in the cytosol. (arm), encoded by GPAM or GPAT3 or GPAT4.
- 0.0030259 prot_Q9HCL2 [extracellular] + pmet_HMR_0528 [cytosol] -> 1-acylglycerol-3P-6,9,12,15,18,21-tetra [cytosol] + CoA [cytosol]. (No1), encoded by GPAM.
- 0.0030259 prot_Q53EU6 [extracellular] + pmet_HMR_0528 [cytosol] -> 1-acylglycerol-3P-6,9,12,15,18,21-tetra [cytosol] + CoA [cytosol]. (No2), encoded by GPAT3.
- 0.0030259 prot_Q86UL3 [extracellular] + pmet_HMR_0528 [cytosol] -> 1-acylglycerol-3P-6,9,12,15,18,21-tetra [cytosol] + CoA [cytosol]. (No3), encoded by GPAT4.
- (4Z,7Z,10Z,13Z,16Z,19Z)-docosahexaenoyl-CoA + sn-glycerol-3-phosphate -> pmet_HMR_0529 in the cytosol. (arm), encoded by GPAM or GPAT3 or GPAT4.
- 0.0030259 prot_Q9HCL2 [extracellular] + pmet_HMR_0529 [cytosol] -> 1-acylglycerol-3P-4,7,10,13,16,19-doco [cytosol] + CoA [cytosol]. (No1), encoded by GPAM.
- 0.0030259 prot_Q53EU6 [extracellular] + pmet_HMR_0529 [cytosol] -> 1-acylglycerol-3P-4,7,10,13,16,19-doco [cytosol] + CoA [cytosol]. (No2), encoded by GPAT3.
- 0.0030259 prot_Q86UL3 [extracellular] + pmet_HMR_0529 [cytosol] -> 1-acylglycerol-3P-4,7,10,13,16,19-doco [cytosol] + CoA [cytosol]. (No3), encoded by GPAT4.
- (11Z,14Z,17Z)-eicosatrienoyl-CoA + sn-glycerol-3-phosphate -> pmet_HMR_0530 in the cytosol. (arm), encoded by GPAM or GPAT3 or GPAT4.
- 0.0030259 prot_Q9HCL2 [extracellular] + pmet_HMR_0530 [cytosol] -> 1-acylglycerol-3P-11,14,17-eico [cytosol] + CoA [cytosol]. (No1), encoded by GPAM.
- 0.0030259 prot_Q53EU6 [extracellular] + pmet_HMR_0530 [cytosol] -> 1-acylglycerol-3P-11,14,17-eico [cytosol] + CoA [cytosol]. (No2), encoded by GPAT3.
- 0.0030259 prot_Q86UL3 [extracellular] + pmet_HMR_0530 [cytosol] -> 1-acylglycerol-3P-11,14,17-eico [cytosol] + CoA [cytosol]. (No3), encoded by GPAT4.
- 13,16,19-docosatrienoyl-CoA + sn-glycerol-3-phosphate -> pmet_HMR_0531 in the cytosol. (arm), encoded by GPAM or GPAT3 or GPAT4.
- 0.0030259 prot_Q9HCL2 [extracellular] + pmet_HMR_0531 [cytosol] -> 1-acylglycerol-3P-13,16,19-doco [cytosol] + CoA [cytosol]. (No1), encoded by GPAM.
- 0.0030259 prot_Q53EU6 [extracellular] + pmet_HMR_0531 [cytosol] -> 1-acylglycerol-3P-13,16,19-doco [cytosol] + CoA [cytosol]. (No2), encoded by GPAT3.
- 0.0030259 prot_Q86UL3 [extracellular] + pmet_HMR_0531 [cytosol] -> 1-acylglycerol-3P-13,16,19-doco [cytosol] + CoA [cytosol]. (No3), encoded by GPAT4.
- 10,13,16,19-docosatetraenoyl-CoA + sn-glycerol-3-phosphate -> pmet_HMR_0532 in the cytosol. (arm), encoded by GPAM or GPAT3 or GPAT4.
- 0.0030259 prot_Q9HCL2 [extracellular] + pmet_HMR_0532 [cytosol] -> 1-acylglycerol-3P-10,13,16,19-doco [cytosol] + CoA [cytosol]. (No1), encoded by GPAM.
- 0.0030259 prot_Q53EU6 [extracellular] + pmet_HMR_0532 [cytosol] -> 1-acylglycerol-3P-10,13,16,19-doco [cytosol] + CoA [cytosol]. (No2), encoded by GPAT3.
- 0.0030259 prot_Q86UL3 [extracellular] + pmet_HMR_0532 [cytosol] -> 1-acylglycerol-3P-10,13,16,19-doco [cytosol] + CoA [cytosol]. (No3), encoded by GPAT4.
- 12,15,18,21-tetracosatetraenoyl-CoA + sn-glycerol-3-phosphate -> pmet_HMR_0533 in the cytosol. (arm), encoded by GPAM or GPAT3 or GPAT4.
- 0.0030259 prot_Q9HCL2 [extracellular] + pmet_HMR_0533 [cytosol] -> 1-acylglycerol-3P-12,15,18,21-tetra [cytosol] + CoA [cytosol]. (No1), encoded by GPAM.
- 0.0030259 prot_Q53EU6 [extracellular] + pmet_HMR_0533 [cytosol] -> 1-acylglycerol-3P-12,15,18,21-tetra [cytosol] + CoA [cytosol]. (No2), encoded by GPAT3.
- 0.0030259 prot_Q86UL3 [extracellular] + pmet_HMR_0533 [cytosol] -> 1-acylglycerol-3P-12,15,18,21-tetra [cytosol] + CoA [cytosol]. (No3), encoded by GPAT4.
- linoleoyl-CoA + sn-glycerol-3-phosphate -> pmet_HMR_0534 in the cytosol. (arm), encoded by GPAM or GPAT3 or GPAT4.
- 0.0030259 prot_Q9HCL2 [extracellular] + pmet_HMR_0534 [cytosol] -> 1-acylglycerol-3P-lin [cytosol] + CoA [cytosol]. (No1), encoded by GPAM.
- 0.0030259 prot_Q53EU6 [extracellular] + pmet_HMR_0534 [cytosol] -> 1-acylglycerol-3P-lin [cytosol] + CoA [cytosol]. (No2), encoded by GPAT3.
- 0.0030259 prot_Q86UL3 [extracellular] + pmet_HMR_0534 [cytosol] -> 1-acylglycerol-3P-lin [cytosol] + CoA [cytosol]. (No3), encoded by GPAT4.
- gamma-linolenoyl-CoA + sn-glycerol-3-phosphate -> pmet_HMR_0535 in the cytosol. (arm), encoded by GPAM or GPAT3 or GPAT4.
- 0.0030259 prot_Q9HCL2 [extracellular] + pmet_HMR_0535 [cytosol] -> 1-acylglycerol-3P-gamma-lin [cytosol] + CoA [cytosol]. (No1), encoded by GPAM.
- 0.0030259 prot_Q53EU6 [extracellular] + pmet_HMR_0535 [cytosol] -> 1-acylglycerol-3P-gamma-lin [cytosol] + CoA [cytosol]. (No2), encoded by GPAT3.
- 0.0030259 prot_Q86UL3 [extracellular] + pmet_HMR_0535 [cytosol] -> 1-acylglycerol-3P-gamma-lin [cytosol] + CoA [cytosol]. (No3), encoded by GPAT4.
- dihomo-gamma-linolenoyl-CoA + sn-glycerol-3-phosphate -> pmet_HMR_0536 in the cytosol. (arm), encoded by GPAM or GPAT3 or GPAT4.
- 0.0030259 prot_Q9HCL2 [extracellular] + pmet_HMR_0536 [cytosol] -> 1-acylglycerol-3P-dihomo-gamma [cytosol] + CoA [cytosol]. (No1), encoded by GPAM.
- 0.0030259 prot_Q53EU6 [extracellular] + pmet_HMR_0536 [cytosol] -> 1-acylglycerol-3P-dihomo-gamma [cytosol] + CoA [cytosol]. (No2), encoded by GPAT3.
- 0.0030259 prot_Q86UL3 [extracellular] + pmet_HMR_0536 [cytosol] -> 1-acylglycerol-3P-dihomo-gamma [cytosol] + CoA [cytosol]. (No3), encoded by GPAT4.
- arachidonyl-CoA + sn-glycerol-3-phosphate -> pmet_HMR_0537 in the cytosol. (arm), encoded by GPAM or GPAT3 or GPAT4.
- 0.0030259 prot_Q9HCL2 [extracellular] + pmet_HMR_0537 [cytosol] -> 1-acylglycerol-3P-arach [cytosol] + CoA [cytosol]. (No1), encoded by GPAM.
- 0.0030259 prot_Q53EU6 [extracellular] + pmet_HMR_0537 [cytosol] -> 1-acylglycerol-3P-arach [cytosol] + CoA [cytosol]. (No2), encoded by GPAT3.
- 0.0030259 prot_Q86UL3 [extracellular] + pmet_HMR_0537 [cytosol] -> 1-acylglycerol-3P-arach [cytosol] + CoA [cytosol]. (No3), encoded by GPAT4.
- (7Z,10Z,13Z,16Z)-docosatetraenoyl-CoA + sn-glycerol-3-phosphate -> pmet_HMR_0538 in the cytosol. (arm), encoded by GPAM or GPAT3 or GPAT4.
- 0.0030259 prot_Q9HCL2 [extracellular] + pmet_HMR_0538 [cytosol] -> 1-acylglycerol-3P-7,10,13,16-docosa [cytosol] + CoA [cytosol]. (No1), encoded by GPAM.
- 0.0030259 prot_Q53EU6 [extracellular] + pmet_HMR_0538 [cytosol] -> 1-acylglycerol-3P-7,10,13,16-docosa [cytosol] + CoA [cytosol]. (No2), encoded by GPAT3.
- 0.0030259 prot_Q86UL3 [extracellular] + pmet_HMR_0538 [cytosol] -> 1-acylglycerol-3P-7,10,13,16-docosa [cytosol] + CoA [cytosol]. (No3), encoded by GPAT4.
- (9Z,12Z,15Z,18Z)-tetracosatetraenoyl-CoA + sn-glycerol-3-phosphate -> pmet_HMR_0539 in the cytosol. (arm), encoded by GPAM or GPAT3 or GPAT4.
- 0.0030259 prot_Q9HCL2 [extracellular] + pmet_HMR_0539 [cytosol] -> 1-acylglycerol-3P-9,12,15,18-tetraco [cytosol] + CoA [cytosol]. (No1), encoded by GPAM.
- 0.0030259 prot_Q53EU6 [extracellular] + pmet_HMR_0539 [cytosol] -> 1-acylglycerol-3P-9,12,15,18-tetraco [cytosol] + CoA [cytosol]. (No2), encoded by GPAT3.
- 0.0030259 prot_Q86UL3 [extracellular] + pmet_HMR_0539 [cytosol] -> 1-acylglycerol-3P-9,12,15,18-tetraco [cytosol] + CoA [cytosol]. (No3), encoded by GPAT4.
- (6Z,9Z,12Z,15Z,18Z)-tetracosapentaenoyl-CoA + sn-glycerol-3-phosphate -> pmet_HMR_0540 in the cytosol. (arm), encoded by GPAM or GPAT3 or GPAT4.
- 0.0030259 prot_Q9HCL2 [extracellular] + pmet_HMR_0540 [cytosol] -> 1-acylglycerol-3P-6,9,12,15,18-tetraco [cytosol] + CoA [cytosol]. (No1), encoded by GPAM.
- 0.0030259 prot_Q53EU6 [extracellular] + pmet_HMR_0540 [cytosol] -> 1-acylglycerol-3P-6,9,12,15,18-tetraco [cytosol] + CoA [cytosol]. (No2), encoded by GPAT3.
- 0.0030259 prot_Q86UL3 [extracellular] + pmet_HMR_0540 [cytosol] -> 1-acylglycerol-3P-6,9,12,15,18-tetraco [cytosol] + CoA [cytosol]. (No3), encoded by GPAT4.
- (4Z,7Z,10Z,13Z,16Z)-docosapentaenoyl-CoA + sn-glycerol-3-phosphate -> pmet_HMR_0541 in the cytosol. (arm), encoded by GPAM or GPAT3 or GPAT4.
- 0.0030259 prot_Q9HCL2 [extracellular] + pmet_HMR_0541 [cytosol] -> 1-acylglycerol-3P-4,7,10,13,16-docosa [cytosol] + CoA [cytosol]. (No1), encoded by GPAM.
- 0.0030259 prot_Q53EU6 [extracellular] + pmet_HMR_0541 [cytosol] -> 1-acylglycerol-3P-4,7,10,13,16-docosa [cytosol] + CoA [cytosol]. (No2), encoded by GPAT3.
- 0.0030259 prot_Q86UL3 [extracellular] + pmet_HMR_0541 [cytosol] -> 1-acylglycerol-3P-4,7,10,13,16-docosa [cytosol] + CoA [cytosol]. (No3), encoded by GPAT4.
- (11Z,14Z)-eicosadienoyl-CoA + sn-glycerol-3-phosphate -> pmet_HMR_0542 in the cytosol. (arm), encoded by GPAM or GPAT3 or GPAT4.
- 0.0030259 prot_Q9HCL2 [extracellular] + pmet_HMR_0542 [cytosol] -> 1-acylglycerol-3P-11,14-eicosa [cytosol] + CoA [cytosol]. (No1), encoded by GPAM.
- 0.0030259 prot_Q53EU6 [extracellular] + pmet_HMR_0542 [cytosol] -> 1-acylglycerol-3P-11,14-eicosa [cytosol] + CoA [cytosol]. (No2), encoded by GPAT3.
- 0.0030259 prot_Q86UL3 [extracellular] + pmet_HMR_0542 [cytosol] -> 1-acylglycerol-3P-11,14-eicosa [cytosol] + CoA [cytosol]. (No3), encoded by GPAT4.
- (13Z,16Z)-docosadienoyl-CoA + sn-glycerol-3-phosphate -> pmet_HMR_0543 in the cytosol. (arm), encoded by GPAM or GPAT3 or GPAT4.
- 0.0030259 prot_Q9HCL2 [extracellular] + pmet_HMR_0543 [cytosol] -> 1-acylglycerol-3P-13,16-docosa [cytosol] + CoA [cytosol]. (No1), encoded by GPAM.
- 0.0030259 prot_Q53EU6 [extracellular] + pmet_HMR_0543 [cytosol] -> 1-acylglycerol-3P-13,16-docosa [cytosol] + CoA [cytosol]. (No2), encoded by GPAT3.
- 0.0030259 prot_Q86UL3 [extracellular] + pmet_HMR_0543 [cytosol] -> 1-acylglycerol-3P-13,16-docosa [cytosol] + CoA [cytosol]. (No3), encoded by GPAT4.
- 10,13,16-docosatrienoyl-CoA + sn-glycerol-3-phosphate -> pmet_HMR_0544 in the cytosol. (arm), encoded by GPAM or GPAT3 or GPAT4.
- 0.0030259 prot_Q9HCL2 [extracellular] + pmet_HMR_0544 [cytosol] -> 1-acylglycerol-3P-10,13,16-docosa [cytosol] + CoA [cytosol]. (No1), encoded by GPAM.
- 0.0030259 prot_Q53EU6 [extracellular] + pmet_HMR_0544 [cytosol] -> 1-acylglycerol-3P-10,13,16-docosa [cytosol] + CoA [cytosol]. (No2), encoded by GPAT3.
- 0.0030259 prot_Q86UL3 [extracellular] + pmet_HMR_0544 [cytosol] -> 1-acylglycerol-3P-10,13,16-docosa [cytosol] + CoA [cytosol]. (No3), encoded by GPAT4.
- 1-acylglycerol-LD-TG1 pool [cytosol] + ATP [cytosol] + 7.7809e-07 prot_Q53H12 [extracellular] -> 1-acylglycerol-3P-LD-TG1 pool [cytosol] + ADP [cytosol]. (No1), encoded by AGK.
- 1-acylglycerol-3P-LD-TG1 pool + acyl-CoA-LD-TG2 pool -> pmet_HMR_0588 in the cytosol. (arm), encoded by ABHD5 or AGPAT4 or MBOAT2 or AGPAT5 or AGPAT3 or AGPAT2 or MBOAT1 or LCLAT1 or AGPAT1.
- pmet_HMR_0588 [cytosol] + 1.4172e-07 prot_Q8WTS1 [extracellular] -> CoA [cytosol] + phosphatidate-LD-TAG pool [cytosol]. (No1), encoded by ABHD5.
- H2O + phosphatidate-LD-TAG pool -> pmet_HMR_0596 in the cytosol. (arm), encoded by PLPP1 or LPIN2 or PLPPR2 or PLPPR3 or LPIN3 or LPIN1 or PLPP2 or PLPP5 or PLPP3 or PLPP4.
- 7.8468e-07 prot_O14494 [extracellular] + pmet_HMR_0596 [cytosol] -> 1,2-diacylglycerol-LD-TAG pool [cytosol] + Pi [cytosol]. (No1), encoded by PLPP1.
- 7.8468e-07 prot_Q92539 [extracellular] + pmet_HMR_0596 [cytosol] -> 1,2-diacylglycerol-LD-TAG pool [cytosol] + Pi [cytosol]. (No2), encoded by LPIN2.
- 7.8468e-07 prot_Q96GM1 [extracellular] + pmet_HMR_0596 [cytosol] -> 1,2-diacylglycerol-LD-TAG pool [cytosol] + Pi [cytosol]. (No3), encoded by PLPPR2.
- 7.8468e-07 prot_Q6T4P5 [extracellular] + pmet_HMR_0596 [cytosol] -> 1,2-diacylglycerol-LD-TAG pool [cytosol] + Pi [cytosol]. (No4), encoded by PLPPR3.
- 7.8468e-07 prot_Q9BQK8 [extracellular] + pmet_HMR_0596 [cytosol] -> 1,2-diacylglycerol-LD-TAG pool [cytosol] + Pi [cytosol]. (No5), encoded by LPIN3.
- 7.8468e-07 prot_Q14693 [extracellular] + pmet_HMR_0596 [cytosol] -> 1,2-diacylglycerol-LD-TAG pool [cytosol] + Pi [cytosol]. (No6), encoded by LPIN1.
- 7.8468e-07 prot_O43688 [extracellular] + pmet_HMR_0596 [cytosol] -> 1,2-diacylglycerol-LD-TAG pool [cytosol] + Pi [cytosol]. (No7), encoded by PLPP2.
- 7.8468e-07 prot_Q8NEB5 [extracellular] + pmet_HMR_0596 [cytosol] -> 1,2-diacylglycerol-LD-TAG pool [cytosol] + Pi [cytosol]. (No8), encoded by PLPP5.
- 7.8468e-07 prot_O14495 [extracellular] + pmet_HMR_0596 [cytosol] -> 1,2-diacylglycerol-LD-TAG pool [cytosol] + Pi [cytosol]. (No9), encoded by PLPP3.
- 7.8468e-07 prot_Q5VZY2 [extracellular] + pmet_HMR_0596 [cytosol] -> 1,2-diacylglycerol-LD-TAG pool [cytosol] + Pi [cytosol]. (No10), encoded by PLPP4.
- pmet_HMR_0588 [cytosol] + 1.4172e-07 prot_Q9NRZ5 [extracellular] -> CoA [cytosol] + phosphatidate-LD-TAG pool [cytosol]. (No2), encoded by AGPAT4.
- 1.4172e-07 prot_Q6ZWT7 [extracellular] + pmet_HMR_0588 [cytosol] -> CoA [cytosol] + phosphatidate-LD-TAG pool [cytosol]. (No3), encoded by MBOAT2.
- pmet_HMR_0588 [cytosol] + 1.4172e-07 prot_Q9NUQ2 [extracellular] -> CoA [cytosol] + phosphatidate-LD-TAG pool [cytosol]. (No4), encoded by AGPAT5.
- pmet_HMR_0588 [cytosol] + 1.4172e-07 prot_Q9NRZ7 [extracellular] -> CoA [cytosol] + phosphatidate-LD-TAG pool [cytosol]. (No5), encoded by AGPAT3.
- pmet_HMR_0588 [cytosol] + 1.4172e-07 prot_O15120 [extracellular] -> CoA [cytosol] + phosphatidate-LD-TAG pool [cytosol]. (No6), encoded by AGPAT2.
- 1.4172e-07 prot_Q6ZNC8 [extracellular] + pmet_HMR_0588 [cytosol] -> CoA [cytosol] + phosphatidate-LD-TAG pool [cytosol]. (No7), encoded by MBOAT1.
- 1.4172e-07 prot_Q6UWP7 [extracellular] + pmet_HMR_0588 [cytosol] -> CoA [cytosol] + phosphatidate-LD-TAG pool [cytosol]. (No8), encoded by LCLAT1.
- pmet_HMR_0588 [cytosol] + 1.4172e-07 prot_Q99943 [extracellular] -> CoA [cytosol] + phosphatidate-LD-TAG pool [cytosol]. (No9), encoded by AGPAT1.
- 1-acylglycerol-LD-PC pool [cytosol] + ATP [cytosol] + 7.7809e-07 prot_Q53H12 [extracellular] -> 1-acylglycerol-3P-LD-PC pool [cytosol] + ADP [cytosol] + H+ [cytosol]. (No1), encoded by AGK.
- 1-acylglycerol-LD-PE pool [cytosol] + ATP [cytosol] + 7.7809e-07 prot_Q53H12 [extracellular] -> 1-acylglycerol-3P-LD-PE pool [cytosol] + ADP [cytosol] + H+ [cytosol]. (No1), encoded by AGK.
- 1-acylglycerol-LD-PS pool [cytosol] + ATP [cytosol] + 7.7809e-07 prot_Q53H12 [extracellular] -> 1-acylglycerol-3P-LD-PS pool [cytosol] + ADP [cytosol] + H+ [cytosol]. (No1), encoded by AGK.
- 1-acylglycerol-LD-PI pool [cytosol] + ATP [cytosol] + 7.7809e-07 prot_Q53H12 [extracellular] -> 1-acylglycerol-3P-LD-PI pool [cytosol] + ADP [cytosol] + H+ [cytosol]. (No1), encoded by AGK.
- 1-acylglycerol-LD-SM pool [cytosol] + ATP [cytosol] + 7.7809e-07 prot_Q53H12 [extracellular] -> 1-acylglycerol-3P-LD-SM pool [cytosol] + ADP [cytosol] + H+ [cytosol]. (No1), encoded by AGK.
- H2O + PC-LD pool -> pmet_HMR_5254 in the lysosome. (arm), encoded by PLA2G4C or PLA2G4A or PLA2G12A or PLB1 or PLAAT3 or PLA2G6.
- pmet_HMR_5254 [lysosome] + 1.3275e-08 prot_Q9UP65 [extracellular] -> 2-lysolecithin pool [lysosome] + fatty acid-LD-PC pool [lysosome]. (No1), encoded by PLA2G4C.
- pmet_HMR_5254 [lysosome] + 1.3275e-08 prot_P47712 [extracellular] -> 2-lysolecithin pool [lysosome] + fatty acid-LD-PC pool [lysosome]. (No2), encoded by PLA2G4A.
- pmet_HMR_5254 [lysosome] + 1.3275e-08 prot_Q9BZM1 [extracellular] -> 2-lysolecithin pool [lysosome] + fatty acid-LD-PC pool [lysosome]. (No3), encoded by PLA2G12A.
- pmet_HMR_5254 [lysosome] + 1.3275e-08 prot_Q6P1J6 [extracellular] -> 2-lysolecithin pool [lysosome] + fatty acid-LD-PC pool [lysosome]. (No4), encoded by PLB1.
- pmet_HMR_5254 [lysosome] + 0.00025253 prot_P53816 [extracellular] -> 2-lysolecithin pool [lysosome] + fatty acid-LD-PC pool [lysosome]. (No5), encoded by PLAAT3.
- pmet_HMR_5254 [lysosome] + 1.3275e-08 prot_O60733 [extracellular] -> 2-lysolecithin pool [lysosome] + fatty acid-LD-PC pool [lysosome]. (No6), encoded by PLA2G6.
- 1-alkyl-2-acylglycerol + CDP-ethanolamine -> pmet_HMR_7599 in the cytosol. (arm), encoded by CEPT1 or SELENOI.
- pmet_HMR_7599 [cytosol] + 0.0046975 prot_Q9Y6K0 [extracellular] -> 1-alkyl-2-acylglycerophosphoethanolamine [cytosol] + CMP [cytosol]. (No1), encoded by CEPT1.
- pmet_HMR_7599 [cytosol] + 0.0046975 prot_Q9C0D9 [extracellular] -> 1-alkyl-2-acylglycerophosphoethanolamine [cytosol] + CMP [cytosol]. (No2), encoded by SELENOI.
- glyceraldehyde + H+ + NADPH -> pmet_HMR_0453 in the cytosol. (arm), encoded by AKR1B1 or AKR1A1 or ADH5 or AKR1B10.
- 1.9425e-06 prot_P15121 [extracellular] + pmet_HMR_0453 [cytosol] -> glycerol [cytosol] + NADP+ [cytosol]. (No1), encoded by AKR1B1.
- glycerol + NADP+ -> pmet_HMR_0453_REV in the cytosol. (reversible) (arm), encoded by AKR1B1 or AKR1A1 or ADH5 or AKR1B10.
- 1.9425e-06 prot_P15121 [extracellular] + pmet_HMR_0453_REV [cytosol] -> glyceraldehyde [cytosol] + H+ [cytosol] + NADPH [cytosol]. (reversible) (No1), encoded by AKR1B1.
- glyceraldehyde + H2O + NAD+ -> pmet_HMR_0456 in the cytosol. (arm), encoded by ALDH3A2 or ALDH2 or ALDH1B1 or ALDH9A1 or ALDH7A1.
- 7.9365e-05 prot_P51648 [extracellular] + pmet_HMR_0456 [cytosol] -> glycerate [cytosol] + 2 H+ [cytosol] + NADH [cytosol]. (No1), encoded by ALDH3A2.
- 7.9365e-05 prot_P05091 [extracellular] + pmet_HMR_0456 [cytosol] -> glycerate [cytosol] + 2 H+ [cytosol] + NADH [cytosol]. (No2), encoded by ALDH2.
- 7.9365e-05 prot_P30837 [extracellular] + pmet_HMR_0456 [cytosol] -> glycerate [cytosol] + 2 H+ [cytosol] + NADH [cytosol]. (No3), encoded by ALDH1B1.
- 7.9365e-05 prot_P49189 [extracellular] + pmet_HMR_0456 [cytosol] -> glycerate [cytosol] + 2 H+ [cytosol] + NADH [cytosol]. (No4), encoded by ALDH9A1.
- 7.9365e-05 prot_P49419 [extracellular] + pmet_HMR_0456 [cytosol] -> glycerate [cytosol] + 2 H+ [cytosol] + NADH [cytosol]. (No5), encoded by ALDH7A1.
- 0.0098155 prot_P14550 [extracellular] + pmet_HMR_0453_REV [cytosol] -> glyceraldehyde [cytosol] + H+ [cytosol] + NADPH [cytosol]. (reversible) (No2), encoded by AKR1A1.
- 9.812e-07 prot_P11766 [extracellular] + pmet_HMR_0453_REV [cytosol] -> glyceraldehyde [cytosol] + H+ [cytosol] + NADPH [cytosol]. (reversible) (No3), encoded by ADH5.
- 1.1067e-06 prot_O60218 [extracellular] + pmet_HMR_0453_REV [cytosol] -> glyceraldehyde [cytosol] + H+ [cytosol] + NADPH [cytosol]. (reversible) (No4), encoded by AKR1B10.
- 4.2735e-05 prot_P14550 [extracellular] + pmet_HMR_0453 [cytosol] -> glycerol [cytosol] + NADP+ [cytosol]. (No2), encoded by AKR1A1.
- 5.7774e-08 prot_P11766 [extracellular] + pmet_HMR_0453 [cytosol] -> glycerol [cytosol] + NADP+ [cytosol]. (No3), encoded by ADH5.
- 1.5518e-06 prot_O60218 [extracellular] + pmet_HMR_0453 [cytosol] -> glycerol [cytosol] + NADP+ [cytosol]. (No4), encoded by AKR1B10.

Subsystem: Glycerolipid metabolism